813.94 (emmamglass/PATHGENN): Lipoic acid metabolism
Organism: Chlamydia trachomatis
3 reactions and 3 genes.
The model file names no subsystems; reactions are grouped by the subsystem or pathway that their identifiers have in BiGG, VMH, KEGG or MetaCyc, so a group may be only a fragment of its pathway.
The model names genes by KEGG entries, such as pcre:NCTC12858_00622. These are probably homologs, not this organism's own genes.

1. octanoyl-[acp]:protein N6-octanoyltransferase (rxn07580_c), EC 2.3.1.181
   Apoprotein + Octanoyl-ACP <-> Protein N6-(octanoyl)lysine + H+ + ACP  (cytosol)
   Genes: pcre:NCTC12858_00622

2. ATP:lipoate adenylyltransferase (rxn15699_c), EC 2.7.7.63
   (R)-Lipoic acid + ATP -> PPi + Lipoyl-AMP  (cytosol)
   Genes: ctrd:SOTOND1_00295 or ctr:CT_499

3. rxn07585 (rxn07585_c), EC 2.7.7.63
   Lipoyl-AMP + Apoprotein <-> Protein N6-(lipoyl)lysine + AMP + 2 H+  (cytosol)
   Genes: ctrd:SOTOND1_00295 or ctr:CT_499